Degradation of aromatic compounds - Nocardioides seonyuensis
KEGG pathway nsn01220
Organism: Nocardioides seonyuensis (Prokaryotes > Bacteria > Actinomycetota > Nocardioides)
Derived from the reference map by orthology, which does not show that the pathway is active here.
Only part of this genome's gene assignments is listed here.
Class: Pathway map

## Reactions
* trans-Cinnamate => cis-3-(3-Carboxyethenyl)-3,5-cyclohexadiene-1,2-diol. trans-Cinnamate + Oxygen + NADH + H+ <=> cis-3-(3-Carboxyethenyl)-3,5-cyclohexadiene-1,2-diol + NAD+ (R06783, EC 1.14.12.19). Catalysed by 3-phenylpropionate/trans-cinnamate dioxygenase ferredoxin reductase component: EXE58_00275, EXE58_13690; 3-phenylpropionate/trans-cinnamate dioxygenase ferredoxin component: EXE58_18080.
* epsilon-Caprolactone => 6-Hydroxyhexanoic acid. epsilon-Caprolactone + H2O <=> 6-Hydroxyhexanoic acid (R03751, EC 3.1.1.83). Catalysed by epsilon-lactone hydrolase: EXE58_05635.
* (4R,7R)-4-Isopropenyl-7-methyl-2-oxo-oxepanone => (3R)-6-Hydroxy-3-isopropenyl-heptanoate. (4R,7R)-4-Isopropenyl-7-methyl-2-oxo-oxepanone + H2O <=> (3R)-6-Hydroxy-3-isopropenyl-heptanoate (R06390, EC 3.1.1.83). Catalysed by epsilon-lactone hydrolase: EXE58_05635.
* Phenylpropanoate => cis-3-(Carboxy-ethyl)-3,5-cyclo-hexadiene-1,2-diol. Phenylpropanoate + Oxygen + NADH + H+ <=> cis-3-(Carboxy-ethyl)-3,5-cyclo-hexadiene-1,2-diol + NAD+ (R06782, EC 1.14.12.19). Catalysed by 3-phenylpropionate/trans-cinnamate dioxygenase ferredoxin reductase component: EXE58_00275, EXE58_13690; 3-phenylpropionate/trans-cinnamate dioxygenase ferredoxin component: EXE58_18080.
